bin.2 (chinnyy/Gapseq_sponge_MAGs): L-isoleucine biosynthesis III
Organism: an organism or community that the file does not name
7 reactions and 2 genes.

- 2 Pyruvate + H+ → CO2 + ALCTT in the cytosol. pyruvate:pyruvate acetaldehydetransferase (decarboxylating) (EC 2.2.1.6, 4.1.3.18), encoded by contig_16_1102198_1103424 and contig_16_2005801_2007417.
- ALCTT + TPP ⇌ Pyruvate + 2-Hydroxyethyl-ThPP in the cytosol. 2-Acetolactate pyruvate-lyase (carboxylating) (EC 2.2.1.6, 4.1.3.18), encoded by contig_16_1102198_1103424 and contig_16_2005801_2007417.
- Pyruvate + H+ + TPP → CO2 + 2-Hydroxyethyl-ThPP in the cytosol. pyruvate:thiamin diphosphate acetaldehydetransferase (decarboxylating) (EC 2.2.1.6, 4.1.3.18), encoded by contig_16_1102198_1103424 and contig_16_2005801_2007417.
- 2-Hydroxyethyl-ThPP + 2-Oxobutyrate ⇌ TPP + 2-Aceto-2-hydroxybutanoate in the cytosol. (S)-2-Aceto-2-hydroxybutanoate pyruvate-lyase (carboxylating) (EC 2.2.1.6, 4.1.3.18), encoded by contig_16_1102198_1103424 and contig_16_2005801_2007417.
- TPP + (2S)-2-hydroxy-2-methyl-3-oxobutanoate ⇌ Pyruvate + 2-Hydroxyethyl-ThPP in the cytosol. (S)-2-Acetolactate pyruvate-lyase (carboxylating) (EC 2.2.1.6, 4.1.3.18), encoded by contig_16_1102198_1103424 and contig_16_2005801_2007417.
- Pyruvate + H+ + 2-Oxobutyrate → CO2 + 2-Aceto-2-hydroxybutanoate in the cytosol. pyruvate:2-oxobutanoate acetaldehydetransferase (decarboxylating) (EC 2.2.1.6, 4.1.3.18), encoded by contig_16_1102198_1103424 and contig_16_2005801_2007417.
- 2 Pyruvate + H+ → CO2 + (2S)-2-hydroxy-2-methyl-3-oxobutanoate in the cytosol. pyruvate:pyruvate acetaldehydetransferase (decarboxylating) (EC 2.2.1.6, 4.1.3.18), encoded by contig_16_1102198_1103424 and contig_16_2005801_2007417.

Genes: contig_16_1102198_1103424, contig_16_2005801_2007417